Cardiolipin Biosynthesis CL(a-13:0/a-13:0/i-18:0/i-13:0)[rac] (SMP0408084)

Organism: Mus musculus
Category: Metabolite Pathway / Metabolic

Description:
Cardiolipin (CL) is an important component of the inner mitochondrial membrane where it constitutes about 20% of the total lipid composition. It is essential for the optimal function of numerous enzymes that are involved in mitochondrial energy metabolism (Wikipedia). Cardiolipin biosynthesis occurs mainly in the mitochondria, but there also exists an alternative synthesis route for CDP-diacylglycerol that takes place in the endoplasmic reticulum. This second route may supplement this pathway. All membrane-localized enzymes are coloured dark green in the image. First, dihydroxyacetone phosphate (or glycerone phosphate) from glycolysis is used by the cytosolic enzyme glycerol-3-phosphate dehydrogenase [NAD(+)] to synthesize sn-glycerol 3-phosphate. Second, the mitochondrial outer membrane enzyme glycerol-3-phosphate acyltransferase esterifies an acyl-group to the sn-1 position of sn-glycerol 3-phosphate to form 1-acyl-sn-glycerol 3-phosphate (lysophosphatidic acid or LPA). Third, the enzyme 1-acyl-sn-glycerol-3-phosphate acyltransferase converts LPA into phosphatidic acid (PA or 1,2-diacyl-sn-glycerol 3-phosphate) by esterifying an acyl-group to the sn-2 position of the glycerol backbone. PA is then transferred to the inner mitochondrial membrane to continue cardiolipin synthesis. Fourth, magnesium-dependent phosphatidate cytidylyltransferase catalyzes the conversion of PA into CDP-diacylglycerol. Fifth, CDP-diacylglycerol--glycerol-3-phosphate 3-phosphatidyltransferase synthesizes phosphatidylglycerophosphate (PGP). Sixth, phosphatidylglycerophosphatase and protein-tyrosine phosphatase dephosphorylates PGP to form phosphatidylglycerol (PG). Last, cardiolipin synthase catalyzes the synthesis of cardiolipin by transferring a phosphatidyl group from a second CDP-diacylglycerol to PG. It requires a divalent metal cation cofactor.

Reactions among these elements:
1. Dihydroxyacetone phosphate + NADH => Glycerol 3-phosphate + NAD; enzyme: Glycerol-3-phosphate dehydrogenase [NAD(+)], cytoplasmic (Gpd1)
2. Anteisotridecanoyl-CoA + Glycerol 3-phosphate => Coenzyme A + LysoPA(a-13:0/0:0); enzyme: Glycerol-3-phosphate acyltransferase
3. LysoPA(a-13:0/0:0) + Anteisotridecanoyl-CoA => PA(a-13:0/a-13:0) + Coenzyme A; enzyme: 1-Acyl-sn-glycerol-3-phosphate acyltransferase epsilon
4. Cytidine triphosphate + PA(a-13:0/a-13:0) => Pyrophosphate + CDP-DG(a-13:0/a-13:0); enzyme: Phosphatidate cytidylyltransferase 2
5. CDP-DG(a-13:0/a-13:0) + Glycerol 3-phosphate => PGP(a-13:0/a-13:0) + Cytidine monophosphate; enzyme: CDP-diacylglycerol--glycerol-3-phosphate 3-phosphatidyltransferase, mitochondrial

Proteins:
Glycerol-3-phosphate dehydrogenase [NAD(+)], cytoplasmic (Gpd1, P13707); Glycerol-3-phosphate dehydrogenase [NAD(+)], cytoplasmic (Gpd1, Q5DTS5); 1-Acyl-sn-glycerol-3-phosphate acyltransferase epsilon (Agpat5, Q9D1E8); 1-acyl-sn-glycerol-3-phosphate acyltransferase epsilon (Agpat5, Q8CGN6); Phosphatidate cytidylyltransferase 2 (Cds2, Q99L43); Phosphatidate cytidylyltransferase 2 (Cds2, Q6NSU1); CDP-diacylglycerol--glycerol-3-phosphate 3-phosphatidyltransferase, mitochondrial (Pgs1, Q8BHF7); CDP-diacylglycerol--glycerol-3-phosphate 3-phosphatidyltransferase, mitochondrial (Pgs1, Q8R4R7); Phosphatidylglycerophosphatase and protein-tyrosine phosphatase 1 (Ptpmt1, Q66GT5); Phosphatidylglycerophosphatase and protein-tyrosine phosphatase 1 (Ptpmt1, Q9D622); Glycerol-3-phosphate acyltransferase; Cardiolipin synthase

Genes in the diagram:
Gpam, Crls1

Metabolites:
Anteisotridecanoyl-CoA; CDP-DG(a-13:0/a-13:0); CDP-DG(i-18:0/i-13:0); Coenzyme A; Cytidine monophosphate; Cytidine triphosphate; Dihydroxyacetone phosphate; Glycerol 3-phosphate; Hydrogen Ion; LysoPA(a-13:0/0:0); NAD; NADH; PA(a-13:0/a-13:0); PG(16:0/16:0); PGP(a-13:0/a-13:0); Phosphate; Pyrophosphate; Water

References:
PMID 3027100, PMID 3755721, PMID 3015943, PMID 1721057, PMID 16682971, PMID 16141072